AGORA2 Salmonella enterica subsp enterica serovar Hadar str 2011K 0112: Thiamine metabolism
Organism: Salmonella enterica subsp enterica serovar Hadar str 2011K 0112
14 reactions and 22 genes.

reaction | equation | compartment | EC | gene rule | PMID
AHMMPS: 4-amino-5-hydroxymethyl-2-methylpyrimidine synthetase | 5-amino-1-(5-phospho-D-ribosyl)imidazole + H2O → 4-Amino-5-hydroxymethyl-2-methylpyrimidine + glycolaldehyde + 0.5 O2 + phosphate | cytosol | - | B388_RS0122260 | -
HMPK1: hydroxymethylpyrimidine kinase (ATP) | 4-Amino-5-hydroxymethyl-2-methylpyrimidine + ATP → 4-Amino-2-methyl-5-phosphomethylpyrimidine + ADP + H+ | cytosol | 2.7.1.49 | B388_RS0120440 | -
PMPK: phosphomethylpyrimidine kinase | 4-Amino-2-methyl-5-phosphomethylpyrimidine + ATP → 2-Methyl-4-amino-5-hydroxymethylpyrimidine diphosphate + ADP | cytosol | 2.7.4.7 | 1212559.4.4153_18.peg | -
TMPPP: thiamine-phosphate diphosphorylase | 2-Methyl-4-amino-5-hydroxymethylpyrimidine diphosphate + 4-Methyl-5-(2-phosphoethyl)-thiazole + H+ → Diphosphate + Thiamin monophosphate | cytosol | 2.5.1.3 | B388_RS0122255 | -
TMPK: thiamine-phosphate kinase | ATP + Thiamin monophosphate → ADP + Thiamine diphosphate | cytosol | 2.7.4.16 | B388_RS0103980 or WP_000752135.1 | -
TMPPP_1: Thiamine-phosphate diphosphorylase | 2-Methyl-4-amino-5-hydroxymethylpyrimidine diphosphate + 4-Methyl-5-[2-(phosphonooxy)ethyl]-1,3-thiazole-2-carboxylate + 2 H+ ⇌ CO2 + Diphosphate + Thiamin monophosphate | cytosol | - | 1212559.4.4522_5.peg | -
AMPMS2: 4-amino-2-methyl-5-phosphomethylpyrimidine synthetase | 5-amino-1-(5-phospho-D-ribosyl)imidazole + H2O + NAD+ → 4-Amino-2-methyl-5-phosphomethylpyrimidine + 2 Formate + 3 H+ + NADH | cytosol | - | - | -
AMPMS3: 4-amino-2-methyl-5-phosphomethylpyrimidine synthetase | 5-amino-1-(5-phospho-D-ribosyl)imidazole + S-Adenosyl-L-methionine → 4-Amino-2-methyl-5-phosphomethylpyrimidine + carbon monoxide + 5-Deoxyadenosine + Formate + 2 H+ + L-methionine | cytosol | - | 1212559.4.4523_16.peg | -
THII: tRNA uracil 4-sulfurtransferase | Adenylyl-[ThiS protein] + S-sulfanylcysteine-[IscS protein] + NADPH ⇌ AMP + HS-[IscS protein] + NADP+ + Thiocarboxy-[ThiS protein] | cytosol | - | 1212559.4.808_21.peg | -
DXYTST: Thiazole synthase | 1-deoxy-D-xylulose 5-phosphate + Iminoglycine + Thiocarboxy-[ThiS protein] ⇌ 2-[(2R,5Z)-2-Carboxy-4-methylthiazol-5(2H)-ylidene]ethyl phosphate + 2 H2O + H+ + [ThiS protein] | cytosol | - | 1212559.4.4519.peg | -
THZPSN: thiazole phosphate synthesis | ATP + L-cysteine + 1-deoxy-D-xylulose 5-phosphate + L-tyrosine → 4-Hydroxy-benzyl alcohol + 4-Methyl-5-(2-phosphoethyl)-thiazole + L-alanine + AMP + CO2 + H2O + H+ + Diphosphate | cytosol | - | B388_RS0122240 and (WP_001166847.1 or B388_RS0122245) and B388_RS0122250 and unknown genes and WP_000143845.1 | -
TMK: thiamine kinase | ATP + Thiamin → ADP + H+ + Thiamin monophosphate | cytosol | 2.7.1.89 | (B388_RS0108905 or WP_001257333.1) or WP_001030538.1 | -
TMN: thiaminase | H2O + Thiamin → 4-Amino-5-hydroxymethyl-2-methylpyrimidine + 4-Methyl-5-(2-hydroxyethyl)-thiazole + H+ | cytosol | 3.5.99.2 | WP_001237059.1 or B388_RS0105300 | -
HETZK: hydroxyethylthiazole kinase | 4-Methyl-5-(2-hydroxyethyl)-thiazole + ATP → 4-Methyl-5-(2-phosphoethyl)-thiazole + ADP + H+ | cytosol | 2.7.1.50 | WP_001182158.1 or B388_RS0120445 | -